AGORA2 Bacillus cereus Rock3 29: Transport, extracellular (part 2 of 2)
Organism: Bacillus cereus Rock3 29
190 reactions and 254 genes.

92. Glycyl-L-glutamate transport via ABC system
   ATP [cytosol] + Glycyl-L-glutamate [extracellular space] + H2O [cytosol] => ADP [cytosol] + Glycyl-L-glutamate [cytosol] + H+ [cytosol] + phosphate [cytosol]
   Genes: (BCERE0020_RS05275 or BCERE0020_RS00735 or BCERE0020_RS00905 or BCERE0020_RS04110) or (BCERE0020_RS04100 or BCERE0020_RS10180 or BCERE0020_RS05265 or BCERE0020_RS00915 or BCERE0020_RS00745 or BCERE0020_RS10705 or BCERE0020_RS03675) or (BCERE0020_RS00910 or BCERE0020_RS04105 or BCERE0020_RS00740 or BCERE0020_RS05270) or (BCERE0020_RS05255 or BCERE0020_RS16315 or BCERE0020_RS04090 or BCERE0020_RS03870 or BCERE0020_RS00875 or BCERE0020_RS26375 or BCERE0020_RS05285 or BCERE0020_RS00755 or BCERE0020_RS16320 or BCERE0020_RS00880 or BCERE0020_RS13110 or BCERE0020_RS00900 or BCERE0020_RS08295 or BCERE0020_RS09180 or BCERE0020_RS16310 or BCERE0020_RS13270)

93. Transport of Glycylleucine by the Apical Pept1 Amino Acid Transporters
   Glycylleucine [extracellular space] + H+ [extracellular space] => Glycylleucine [cytosol] + H+ [cytosol]
   Genes: (BCERE0020_RS00905 or BCERE0020_RS04110 or BCERE0020_RS05275 or BCERE0020_RS00735) or (BCERE0020_RS03675 or BCERE0020_RS10705 or BCERE0020_RS00745 or BCERE0020_RS00915 or BCERE0020_RS05265 or BCERE0020_RS04100 or BCERE0020_RS10180) or (BCERE0020_RS04105 or BCERE0020_RS00910 or BCERE0020_RS00740 or BCERE0020_RS05270) or (BCERE0020_RS08295 or BCERE0020_RS09180 or BCERE0020_RS16310 or BCERE0020_RS13270 or BCERE0020_RS16320 or BCERE0020_RS00880 or BCERE0020_RS13110 or BCERE0020_RS00900 or BCERE0020_RS00875 or BCERE0020_RS26375 or BCERE0020_RS05285 or BCERE0020_RS00755 or BCERE0020_RS05255 or BCERE0020_RS04090 or BCERE0020_RS16315 or BCERE0020_RS03870)

94. Glycyl-L-methionine transport via ABC system
   ATP [cytosol] + Glycyl-L-methionine [extracellular space] + H2O [cytosol] => ADP [cytosol] + Glycyl-L-methionine [cytosol] + H+ [cytosol] + phosphate [cytosol]
   Genes: (BCERE0020_RS00905 or BCERE0020_RS04110 or BCERE0020_RS05275 or BCERE0020_RS00735) or (BCERE0020_RS10180 or BCERE0020_RS04100 or BCERE0020_RS00915 or BCERE0020_RS05265 or BCERE0020_RS00745 or BCERE0020_RS03675 or BCERE0020_RS10705) or (BCERE0020_RS00740 or BCERE0020_RS05270 or BCERE0020_RS00910 or BCERE0020_RS04105) or (BCERE0020_RS03870 or BCERE0020_RS04090 or BCERE0020_RS16315 or BCERE0020_RS05255 or BCERE0020_RS00755 or BCERE0020_RS26375 or BCERE0020_RS00875 or BCERE0020_RS05285 or BCERE0020_RS13110 or BCERE0020_RS00900 or BCERE0020_RS16320 or BCERE0020_RS00880 or BCERE0020_RS09180 or BCERE0020_RS08295 or BCERE0020_RS13270 or BCERE0020_RS16310)

95. Glycyl-L-phenylalanine transport via ABC system
   ATP [cytosol] + Glycylphenylalanine [extracellular space] + H2O [cytosol] => ADP [cytosol] + Glycylphenylalanine [cytosol] + H+ [cytosol] + phosphate [cytosol]
   Genes: (BCERE0020_RS05275 or BCERE0020_RS00735 or BCERE0020_RS00905 or BCERE0020_RS04110) or (BCERE0020_RS00915 or BCERE0020_RS05265 or BCERE0020_RS10180 or BCERE0020_RS04100 or BCERE0020_RS10705 or BCERE0020_RS03675 or BCERE0020_RS00745) or (BCERE0020_RS04105 or BCERE0020_RS00910 or BCERE0020_RS05270 or BCERE0020_RS00740) or (BCERE0020_RS05255 or BCERE0020_RS16315 or BCERE0020_RS04090 or BCERE0020_RS03870 or BCERE0020_RS00875 or BCERE0020_RS26375 or BCERE0020_RS05285 or BCERE0020_RS00755 or BCERE0020_RS16320 or BCERE0020_RS00880 or BCERE0020_RS13110 or BCERE0020_RS00900 or BCERE0020_RS08295 or BCERE0020_RS09180 or BCERE0020_RS16310 or BCERE0020_RS13270)

96. Glycyl-L-proline transport via ABC system
   ATP [cytosol] + Glycylproline [extracellular space] + H2O [cytosol] => ADP [cytosol] + Glycylproline [cytosol] + H+ [cytosol] + phosphate [cytosol]
   Genes: (BCERE0020_RS00905 or BCERE0020_RS04110 or BCERE0020_RS05275 or BCERE0020_RS00735) or (BCERE0020_RS05265 or BCERE0020_RS00915 or BCERE0020_RS10180 or BCERE0020_RS04100 or BCERE0020_RS10705 or BCERE0020_RS03675 or BCERE0020_RS00745) or (BCERE0020_RS00740 or BCERE0020_RS05270 or BCERE0020_RS04105 or BCERE0020_RS00910) or (BCERE0020_RS08295 or BCERE0020_RS09180 or BCERE0020_RS16310 or BCERE0020_RS13270 or BCERE0020_RS13110 or BCERE0020_RS00900 or BCERE0020_RS16320 or BCERE0020_RS00880 or BCERE0020_RS00755 or BCERE0020_RS00875 or BCERE0020_RS26375 or BCERE0020_RS05285 or BCERE0020_RS16315 or BCERE0020_RS04090 or BCERE0020_RS03870 or BCERE0020_RS05255)

97. Glycyl-L-tyrosine transport via ABC system
   ATP [cytosol] + Glycyl-L-tyrosine [extracellular space] + H2O [cytosol] => ADP [cytosol] + Glycyl-L-tyrosine [cytosol] + H+ [cytosol] + phosphate [cytosol]
   Genes: (BCERE0020_RS05275 or BCERE0020_RS00735 or BCERE0020_RS00905 or BCERE0020_RS04110) or (BCERE0020_RS10180 or BCERE0020_RS04100 or BCERE0020_RS00915 or BCERE0020_RS05265 or BCERE0020_RS03675 or BCERE0020_RS10705 or BCERE0020_RS00745) or (BCERE0020_RS00910 or BCERE0020_RS04105 or BCERE0020_RS00740 or BCERE0020_RS05270) or (BCERE0020_RS09180 or BCERE0020_RS08295 or BCERE0020_RS13270 or BCERE0020_RS16310 or BCERE0020_RS16320 or BCERE0020_RS00880 or BCERE0020_RS13110 or BCERE0020_RS00900 or BCERE0020_RS26375 or BCERE0020_RS00875 or BCERE0020_RS05285 or BCERE0020_RS00755 or BCERE0020_RS05255 or BCERE0020_RS03870 or BCERE0020_RS04090 or BCERE0020_RS16315)

98. H2O Transport via Diffusion
   H2O [extracellular space] <=> H2O [cytosol]

99. h2s transport (diffusion)
   Hydrogen sulfide [extracellular space] <=> Hydrogen sulfide [cytosol]

100. Heme transport via ABC system, EC 3.6.3.41
   ATP [cytosol] + H2O [cytosol] + Protoheme [extracellular space] => ADP [cytosol] + H+ [cytosol] + Protoheme [cytosol] + phosphate [cytosol]

101. hexanesulfonate transport via ABC system
   ATP [cytosol] + H2O [cytosol] + hexanesulfonate [extracellular space] => ADP [cytosol] + H+ [cytosol] + hexanesulfonate [cytosol] + phosphate [cytosol]
   Genes: BCERE0020_RS13440 and BCERE0020_RS13450 and BCERE0020_RS13445

102. Mercury (Hg+2) ABC transporter
   ATP [cytosol] + H2O [cytosol] + Hg2+ [cytosol] => ADP [cytosol] + H+ [cytosol] + Hg2+ [extracellular space] + phosphate [cytosol]
   Genes: BCERE0020_RS17805 or BCERE0020_RS14545 or BCERE0020_RS02010

103. L-histidine reversible transport via proton symport
   H+ [extracellular space] + L-histidine [extracellular space] <=> H+ [cytosol] + L-histidine [cytosol]

104. Hypoxanthine Transport
   Hypoxanthine [extracellular space] <=> Hypoxanthine [cytosol]
   Genes: BCERE0020_RS03455 or BCERE0020_RS03140

105. L-isoleucine transport via ABC system
   ATP [cytosol] + H2O [cytosol] + L-isoleucine [extracellular space] => ADP [cytosol] + H+ [cytosol] + L-isoleucine [cytosol] + phosphate [cytosol]
   Genes: 526984.3.2223_22.peg or 526984.3.2224_25.peg or 526984.3.2225_24.peg or 526984.3.2226_23.peg or 526984.3.2227_26.peg

106. L-isoleucine reversible transport via proton symport
   H+ [extracellular space] + L-isoleucine [extracellular space] <=> H+ [cytosol] + L-isoleucine [cytosol]
   Genes: BCERE0020_RS03120 or BCERE0020_RS08635 or BCERE0020_RS03680 or BCERE0020_RS09285 or BCERE0020_RS20680 or BCERE0020_RS06575

107. Transport of L-Isoleucine  via Sodium Symport
   L-isoleucine [extracellular space] + Sodium [extracellular space] => L-isoleucine [cytosol] + Sodium [cytosol]
   Genes: 526984.3.1000_28.peg or 526984.3.1132_27.peg or 526984.3.1781_27.peg or 526984.3.2207_27.peg or 526984.3.2336_27.peg or 526984.3.4846_27.peg or 526984.3.999_27.peg

108. Indole-3-pyruvate decarboxylase, EC 4.1.1.43, 4.1.1.74
   H+ + Indolepyruvate <=> CO2 + indol-3-ylacetaldehyde  (cytosol)
   Genes: BCERE0020_RS27275

109. isethionate transport via ABC system
   ATP [cytosol] + H2O [cytosol] + Isethionic acid [extracellular space] => ADP [cytosol] + H+ [cytosol] + Isethionic acid [cytosol] + phosphate [cytosol]
   Genes: BCERE0020_RS13440 and BCERE0020_RS13450 and BCERE0020_RS13445

110. Isoniazid permease
   Isoniazid [extracellular space] <=> Isoniazid [cytosol]

111. L-cysteate transport via ABC system
   L-cysteate(1-) [extracellular space] + ATP [cytosol] + H2O [cytosol] => L-cysteate(1-) [cytosol] + ADP [cytosol] + H+ [cytosol] + phosphate [cytosol]
   Genes: BCERE0020_RS13445 and BCERE0020_RS13450 and BCERE0020_RS13440

112. L-leucine transport via ABC system
   ATP [cytosol] + H2O [cytosol] + L-leucine [extracellular space] => ADP [cytosol] + H+ [cytosol] + L-leucine [cytosol] + phosphate [cytosol]
   Genes: 526984.3.2223_22.peg or 526984.3.2224_25.peg or 526984.3.2225_24.peg or 526984.3.2226_23.peg or 526984.3.2227_26.peg

113. L-leucine reversible transport via proton symport
   H+ [extracellular space] + L-leucine [extracellular space] <=> H+ [cytosol] + L-leucine [cytosol]
   Genes: BCERE0020_RS09285 or BCERE0020_RS20680 or BCERE0020_RS06575 or BCERE0020_RS08635 or BCERE0020_RS03120 or BCERE0020_RS03680

114. Transport of L-Leucine via Sodium Symport
   L-leucine [extracellular space] + Sodium [extracellular space] => L-leucine [cytosol] + Sodium [cytosol]
   Genes: 526984.3.1000_28.peg or 526984.3.1132_27.peg or 526984.3.1781_27.peg or 526984.3.2207_27.peg or 526984.3.2336_27.peg or 526984.3.4846_27.peg or 526984.3.999_27.peg

115. L-lysine transport out via proton antiport (cytoplasm to extracellular)
   H+ [extracellular space] + L-lysine [cytosol] => H+ [cytosol] + L-lysine [extracellular space]
   Genes: BCERE0020_RS27205 or BCERE0020_RS28190 or BCERE0020_RS08990 or BCERE0020_RS07345

116. L-Lactate Reversible Transport via Proton Symport
   H+ [extracellular space] + L-lactate [extracellular space] <=> H+ [cytosol] + L-lactate [cytosol]
   Genes: BCERE0020_RS02735 or WP_001099311.1 or BCERE0020_RS05555 or WP_000109129.1 or BCERE0020_RS24350

117. maltohexaose transport via ABC system
   ATP [cytosol] + H2O [cytosol] + Maltohexaose [extracellular space] => ADP [cytosol] + H+ [cytosol] + Maltohexaose [cytosol] + phosphate [cytosol]
   Genes: BCERE0020_RS18500 or BCERE0020_RS18505 or BCERE0020_RS18480 or BCERE0020_RS18495

118. Maltotriose transport via ABC system, EC 3.6.3
   ATP [cytosol] + H2O [cytosol] + maltotriose [extracellular space] => ADP [cytosol] + H+ [cytosol] + maltotriose [cytosol] + phosphate [cytosol]
   Genes: BCERE0020_RS18495 and BCERE0020_RS18500 and BCERE0020_RS18480 and BCERE0020_RS18505

119. maltose transport via ABC system, EC 3.6.3.19
   ATP [cytosol] + H2O [cytosol] + Maltose [extracellular space] => ADP [cytosol] + H+ [cytosol] + Maltose [cytosol] + phosphate [cytosol]
   Genes: BCERE0020_RS18480 or BCERE0020_RS13830 or (BCERE0020_RS18500 and BCERE0020_RS18505 and BCERE0020_RS18495)

120. maltose transport via PEP:Pyr PTS
   Maltose [extracellular space] + Phosphoenolpyruvate [cytosol] => Maltose 6-phosphate [cytosol] + Pyruvate [cytosol]
   Genes: unknown gene and BCERE0020_RS01435 and BCERE0020_RS01435 and BCERE0020_RS19040

121. D-mannose transport via PEP:Pyr PTS
   D-Mannose [extracellular space] + Phosphoenolpyruvate [cytosol] => D-Mannose 6-phosphate [cytosol] + Pyruvate [cytosol]
   Genes: unknown genes and BCERE0020_RS19040

122. Methanol Diffusion
   methanol [extracellular space] <=> methanol [cytosol]

123. L-methionyl-L-alanine transport via ABC system
   ATP [cytosol] + H2O [cytosol] + L-methionyl-L-alanine [extracellular space] => ADP [cytosol] + H+ [cytosol] + L-methionyl-L-alanine [cytosol] + phosphate [cytosol]
   Genes: (BCERE0020_RS04110 or BCERE0020_RS00905 or BCERE0020_RS00735 or BCERE0020_RS05275) or (BCERE0020_RS00745 or BCERE0020_RS10705 or BCERE0020_RS03675 or BCERE0020_RS10180 or BCERE0020_RS04100 or BCERE0020_RS00915 or BCERE0020_RS05265) or (BCERE0020_RS00740 or BCERE0020_RS05270 or BCERE0020_RS00910 or BCERE0020_RS04105) or (BCERE0020_RS05285 or BCERE0020_RS26375 or BCERE0020_RS00875 or BCERE0020_RS00755 or BCERE0020_RS05255 or BCERE0020_RS03870 or BCERE0020_RS04090 or BCERE0020_RS16315 or BCERE0020_RS13270 or BCERE0020_RS16310 or BCERE0020_RS09180 or BCERE0020_RS08295 or BCERE0020_RS00880 or BCERE0020_RS16320 or BCERE0020_RS00900 or BCERE0020_RS13110)

124. D-methionine transport via ABC system
   ATP [cytosol] + H2O [cytosol] + D-Methionine [extracellular space] => ADP [cytosol] + H+ [cytosol] + D-Methionine [cytosol] + phosphate [cytosol]
   Genes: (WP_000735098.1 or BCERE0020_RS23340 or BCERE0020_RS23335 or WP_000720648.1 or BCERE0020_RS01770 or BCERE0020_RS00965 or WP_000721581.1) and unknown gene and (BCERE0020_RS23345 or BCERE0020_RS01775 or BCERE0020_RS00975)

125. L-methionine S-oxide transport via ABC system
   ATP [cytosol] + H2O [cytosol] + L-Methionine Sulfoxide [extracellular space] => ADP [cytosol] + H+ [cytosol] + L-Methionine Sulfoxide [cytosol] + phosphate [cytosol]
   Genes: (BCERE0020_RS00975 or BCERE0020_RS01775 or BCERE0020_RS23345) and unknown gene and (WP_000721581.1 or BCERE0020_RS00965 or BCERE0020_RS01770 or WP_000720648.1 or BCERE0020_RS23335 or BCERE0020_RS23340 or WP_000735098.1)

126. L-methionine R-oxide transport via ABC system
   ATP [cytosol] + H2O [cytosol] + L-methionine-R-sulfoxide [extracellular space] => ADP [cytosol] + H+ [cytosol] + L-methionine-R-sulfoxide [cytosol] + phosphate [cytosol]
   Genes: (WP_000720648.1 or BCERE0020_RS01770 or BCERE0020_RS00965 or WP_000721581.1 or WP_000735098.1 or BCERE0020_RS23340 or BCERE0020_RS23335) and (BCERE0020_RS01775 or BCERE0020_RS23345 or BCERE0020_RS00975) and unknown gene

127. L-methionine transport via ABC system
   ATP [cytosol] + H2O [cytosol] + L-methionine [extracellular space] => ADP [cytosol] + H+ [cytosol] + L-methionine [cytosol] + phosphate [cytosol]
   Genes: 526984.3.2996_26.peg or 526984.3.2997_27.peg or 526984.3.2998_28.peg or 526984.3.337_25.peg or 526984.3.338_24.peg or 526984.3.339_23.peg or 526984.3.3429_25.peg or 526984.3.3430_23.peg or 526984.3.3431_24.peg or 526984.3.5384_25.peg or 526984.3.5385_25.peg or 526984.3.5386_24.peg or 526984.3.5387_23.peg

128. L-methionine reversible transport via proton symport
   H+ [extracellular space] + L-methionine [extracellular space] <=> H+ [cytosol] + L-methionine [cytosol]
   Genes: 526984.3.1774.peg

129. Menaquinone Secretion/ Uptake (Menaquinone 8)
   Menaquinone 8 [cytosol] <=> Menaquinone 8 [extracellular space]

130. mannitol transport via PEP:Pyr PTS
   D-Mannitol [extracellular space] + Phosphoenolpyruvate [cytosol] => D-Mannitol 1-phosphate [cytosol] + Pyruvate [cytosol]
   Genes: BCERE0020_RS19040 and unknown genes

131. manganese transport via ABC system, EC 3.6.3.35
   ATP [cytosol] + H2O [cytosol] + Mn2+ [extracellular space] => ADP [cytosol] + H+ [cytosol] + Mn2+ [cytosol] + phosphate [cytosol]
   Genes: unknown gene and BCERE0020_RS14530 and BCERE0020_RS14535 and BCERE0020_RS14525

132. manganese transport in via proton symport
   H+ [extracellular space] + Mn2+ [extracellular space] => H+ [cytosol] + Mn2+ [cytosol]
   Genes: BCERE0020_RS08330

133. molybdate transport via ABC system, EC 3.6.3.29
   ATP [cytosol] + H2O [cytosol] + Molybdate [extracellular space] => ADP [cytosol] + H+ [cytosol] + Molybdate [cytosol] + phosphate [cytosol]
   Genes: BCERE0020_RS28210 or BCERE0020_RS00840

134. MOPS transport via ABC system
   ATP [cytosol] + H2O [cytosol] + 3-(n-Morpholino)Propanesulfonic Acid [extracellular space] => ADP [cytosol] + H+ [cytosol] + 3-(n-Morpholino)Propanesulfonic Acid [cytosol] + phosphate [cytosol]
   Genes: BCERE0020_RS13440 and BCERE0020_RS13450 and BCERE0020_RS13445

135. Menaquinone 7 secretion
   Menaquinone 7 [cytosol] => Menaquinone 7 [extracellular space]

136. methanesulfonate transport via ABC system (periplasm)
   ATP [cytosol] + H2O [cytosol] + methanesulfonate [extracellular space] => ADP [cytosol] + H+ [cytosol] + methanesulfonate [cytosol] + phosphate [cytosol]
   Genes: BCERE0020_RS13445 and BCERE0020_RS13450 and BCERE0020_RS13440

137. Uptake of Nicotinic Acid
   Nicotinate [extracellular space] => Nicotinate [cytosol]
   Genes: 526984.3.5787.peg

138. Sodium Proton Antiporter (H:Na Is 1:1)
   H+ [extracellular space] + Sodium [cytosol] <=> H+ [cytosol] + Sodium [extracellular space]
   Genes: (BCERE0020_RS03755 or BCERE0020_RS22175 or BCERE0020_RS23615) or BCERE0020_RS03160 or ((BCERE0020_RS01630 or WP_000843971.1 or WP_000253727.1 or WP_000711508.1) and BCERE0020_RS03160)

139. Transport of Ammonium ion, EC 3.2.1.18
   Ammonium [extracellular space] <=> Ammonium [cytosol]

140. NMN permease
   NMN [extracellular space] => NMN [cytosol]
   Genes: 526984.3.3408_8.peg

141. nitrate transport in via proton symport
   H+ [extracellular space] + Nitrate [extracellular space] => H+ [cytosol] + Nitrate [cytosol]
   Genes: BCERE0020_RS09750

142. nitrate transport in via nitrite antiport
   Nitrite [cytosol] + Nitrate [extracellular space] => Nitrite [extracellular space] + Nitrate [cytosol]
   Genes: 526984.3.2427_9.peg

143. O2 transport in via diffusion
   O2 [extracellular space] => O2 [cytosol]

144. Orotate Transporter
   H+ [extracellular space] + Orotate [extracellular space] => H+ [cytosol] + Orotate [cytosol]

145. Oxalate secretion by diffusion
   oxalate(2-) [cytosol] => oxalate(2-) [extracellular space]

146. Lead (Pb+2) ABC transporter
   ATP [cytosol] + H2O [cytosol] + Lead [cytosol] => ADP [cytosol] + H+ [cytosol] + Lead [extracellular space] + phosphate [cytosol]
   Genes: BCERE0020_RS02010 or BCERE0020_RS17805 or BCERE0020_RS14545

147. pimelate transport via diffusion, reversible
   Pimelate [extracellular space] <=> Pimelate [cytosol]

148. phosphate transport via ABC system, EC 3.6.3.27
   ATP [cytosol] + H2O [cytosol] + phosphate [extracellular space] => ADP [cytosol] + H+ [cytosol] + 2 phosphate [cytosol]
   Genes: (BCERE0020_RS03240 or BCERE0020_RS19130) and BCERE0020_RS19145 and (BCERE0020_RS03245 or BCERE0020_RS19135) and (BCERE0020_RS19140 or BCERE0020_RS03250)

149. PIt6b irreversible
   H+ [extracellular space] + phosphate [extracellular space] => H+ [cytosol] + phosphate [cytosol]
   Genes: BCERE0020_RS06630

150. PIt7ir
   3 Sodium [extracellular space] + phosphate [extracellular space] => 3 Sodium [cytosol] + phosphate [cytosol]
   Genes: BCERE0020_RS03600

151. Pantothenate sodium symporter
   Sodium [extracellular space] + (R)-Pantothenate [extracellular space] => Sodium [cytosol] + (R)-Pantothenate [cytosol]
   Genes: 526984.3.3902_1.peg

152. Diphosphate export via proton symport
   H+ [cytosol] + Diphosphate [cytosol] => H+ [extracellular space] + Diphosphate [extracellular space]
   Genes: BCERE0020_RS06630

153. Transport of Proline via Pat4
   L-proline [extracellular space] <=> L-proline [cytosol]
   Genes: BCERE0020_RS13935

154. L proline transport in via proton symport
   H+ [extracellular space] + L-proline [extracellular space] => H+ [cytosol] + L-proline [cytosol]
   Genes: BCERE0020_RS13935

155. Na+/Proline-L Symporter
   Sodium [extracellular space] + L-proline [extracellular space] => Sodium [cytosol] + L-proline [cytosol]
   Genes: BCERE0020_RS05505

156. Putrescine-ABC transport, EC 3.6.3.31
   ATP [cytosol] + H2O [cytosol] + Putrescine [extracellular space] => ADP [cytosol] + H+ [cytosol] + phosphate [cytosol] + Putrescine [cytosol]
   Genes: BCERE0020_RS05780 and BCERE0020_RS05785 and unknown genes and BCERE0020_RS05790 and BCERE0020_RS05795

157. riboflavin transport in via proton symport reversible
   H+ [extracellular space] + Riboflavin [extracellular space] <=> H+ [cytosol] + Riboflavin [cytosol]
   Genes: BCERE0020_RS06770

158. Riboflavin Transport (ATP Dependent)
   ATP [cytosol] + H2O [cytosol] + Riboflavin [extracellular space] => ADP [cytosol] + H+ [cytosol] + phosphate [cytosol] + Riboflavin [cytosol]
   Genes: 526984.3.1822.peg

159. salicin transport via PEP:Pyr PTS
   Phosphoenolpyruvate [cytosol] + Salicin [extracellular space] => Pyruvate [cytosol] + Salicin 6-phosphate [cytosol]
   Genes: BCERE0020_RS19040 and BCERE0020_RS04350 and BCERE0020_RS04350 and BCERE0020_RS04350 and unknown gene

160. D sorbitol transport via PEPPyr PTS
   Phosphoenolpyruvate [cytosol] + D-glucitol [extracellular space] => Pyruvate [cytosol] + D-Sorbitol 6-phosphate [cytosol]
   Genes: unknown genes and BCERE0020_RS19040

161. sulfate transport in via proton symport
   H+ [extracellular space] + sulfate [extracellular space] <=> H+ [cytosol] + sulfate [cytosol]
   Genes: BCERE0020_RS02955 or BCERE0020_RS04015 or BCERE0020_RS27590

162. spermidine transport via ABC system, EC 3.6.3.31
   ATP [cytosol] + H2O [cytosol] + Spermidine [extracellular space] => ADP [cytosol] + H+ [cytosol] + phosphate [cytosol] + Spermidine [cytosol]
   Genes: unknown genes and BCERE0020_RS05780 and BCERE0020_RS05785 and BCERE0020_RS05790 and BCERE0020_RS05795 and unknown gene

163. succinate transport via proton symport
   H+ [extracellular space] + Succinate [extracellular space] <=> H+ [cytosol] + Succinate [cytosol]

164. sucrose transport via PEP:Pyr PTS, EC 2.7.1.69
   Phosphoenolpyruvate [cytosol] + Sucrose [extracellular space] => Pyruvate [cytosol] + Sucrose 6-phosphate [cytosol]
   Genes: unknown genes and BCERE0020_RS19040 and unknown gene

165. sulfoacetate transport via ABC system
   ATP [cytosol] + H2O [cytosol] + sulfoacetate [extracellular space] => ADP [cytosol] + H+ [cytosol] + phosphate [cytosol] + sulfoacetate [cytosol]
   Genes: BCERE0020_RS13445 and BCERE0020_RS13450 and BCERE0020_RS13440

166. taurine transport via ABC system, EC 3.6.3.36
   ATP [cytosol] + H2O [cytosol] + Taurine [extracellular space] => ADP [cytosol] + H+ [cytosol] + phosphate [cytosol] + Taurine [cytosol]
   Genes: BCERE0020_RS13445 and BCERE0020_RS13450 and BCERE0020_RS13440

167. thiamine transport via ABC system
   ATP [cytosol] + H2O [cytosol] + Thiamin [extracellular space] => ADP [cytosol] + H+ [cytosol] + phosphate [cytosol] + Thiamin [cytosol]
   Genes: 526984.3.1062_25.peg or 526984.3.1063_24.peg or 526984.3.1064_23.peg or 526984.3.256_25.peg or 526984.3.257_23.peg or 526984.3.258_24.peg or 526984.3.5283_25.peg

168. L-threonine reversible transport via proton symport
   H+ [extracellular space] + L-threonine [extracellular space] <=> H+ [cytosol] + L-threonine [cytosol]

169. trehalose transport via PEP:Pyr PTS, EC 2.7.1.69
   Phosphoenolpyruvate [cytosol] + Trehalose [extracellular space] => Pyruvate [cytosol] + alpha,alpha-Trehalose 6-phosphate [cytosol]
   Genes: BCERE0020_RS02830 and unknown gene and BCERE0020_RS19040 and BCERE0020_RS02830

170. uracil transport in via proton symport
   H+ [extracellular space] + uracil [extracellular space] => H+ [cytosol] + uracil [cytosol]
   Genes: BCERE0020_RS17920

171. L-valine transport via ABC system
   ATP [cytosol] + H2O [cytosol] + L-valine [extracellular space] => ADP [cytosol] + H+ [cytosol] + phosphate [cytosol] + L-valine [cytosol]
   Genes: 526984.3.2223_22.peg or 526984.3.2224_25.peg or 526984.3.2225_24.peg or 526984.3.2226_23.peg or 526984.3.2227_26.peg

172. L-valine reversible transport via proton symport
   H+ [extracellular space] + L-valine [extracellular space] <=> H+ [cytosol] + L-valine [cytosol]
   Genes: BCERE0020_RS20680 or BCERE0020_RS09285 or BCERE0020_RS06575 or BCERE0020_RS03120 or BCERE0020_RS08635 or BCERE0020_RS03680

173. L-Valine Transport in via Sodium Symport
   Sodium [extracellular space] + L-valine [extracellular space] => Sodium [cytosol] + L-valine [cytosol]
   Genes: 526984.3.1000_28.peg or 526984.3.1132_27.peg or 526984.3.1781_27.peg or 526984.3.2207_27.peg or 526984.3.2336_27.peg or 526984.3.4846_27.peg or 526984.3.999_27.peg

174. xanthine transport in via proton symport
   H+ [extracellular space] + Xanthine [extracellular space] => H+ [cytosol] + Xanthine [cytosol]
   Genes: 526984.3.1909.peg or 526984.3.5485.peg or 526984.3.5763.peg

175. Major Facilitator (Mfs) Tcdb:2.A.18.6.3
   L-glutamate [extracellular space] + Sodium [extracellular space] => L-glutamate [cytosol] + Sodium [cytosol]
   Genes: BCERE0020_RS06320 or BCERE0020_RS24295

176. Major Facilitator(MFS) TCDB:2.A.1.14.6
   Chloride [extracellular space] <=> Chloride [cytosol]
   Genes: BCERE0020_RS25245 or WP_000185592.1

177. Major Facilitator (Mfs) Tcdb:2.A.18.8.1
   H+ [extracellular space] + L-serine [extracellular space] => H+ [cytosol] + L-serine [cytosol]
   Genes: BCERE0020_RS15450 or BCERE0020_RS08515

178. Major Facilitator (Mfs) Tcdb:2.A.1.44.1
   L-serine [extracellular space] <=> L-serine [cytosol]
   Genes: 526984.3.2180_11.peg or 526984.3.3759_11.peg

179. 7-Aminoclonazepam transport, reversible, hypothetical reaction
   7-Aminoclonazepam [extracellular space] <=> 7-Aminoclonazepam [cytosol]

180. 7-Amino Nitrozepam transport, reversible, hypothetical reaction
   7-Amino Nitrozepam [extracellular space] <=> 7-Amino Nitrozepam [cytosol]

181. Chloramphenicol transport, reversible, hypothetical reaction
   Chloramphenicol [extracellular space] <=> Chloramphenicol [cytosol]

182. Clonazepam transport, reversible, hypothetical reaction
   Clonazepam [extracellular space] <=> Clonazepam [cytosol]

183. Nitrosochloramphenicol transport, reversible, hypothetical reaction
   Nitrosochloramphenicol [extracellular space] <=> Nitrosochloramphenicol [cytosol]

184. Nitrazepam transport, reversible, hypothetical reaction
   Nitrazepam, Benzalin, Neozepam [extracellular space] <=> Nitrazepam, Benzalin, Neozepam [cytosol]

185. Copper transport via ABC system, EC 3.6.3.4
   ATP [cytosol] + Cu2+ [extracellular space] + H2O [cytosol] => ADP [cytosol] + Cu2+ [cytosol] + H+ [cytosol] + phosphate [cytosol]
   Genes: BCERE0020_RS02010 or BCERE0020_RS17805 or BCERE0020_RS14545

186. Copper export via ATPase, EC 3.6.3, 3.6.3.4
   ATP [cytosol] + Cu2+ [cytosol] + H2O [cytosol] => ADP [cytosol] + Cu2+ [extracellular space] + H+ [cytosol] + phosphate [cytosol]
   Genes: BCERE0020_RS17805 or BCERE0020_RS14545 or BCERE0020_RS02010

187. magnesium transport via ABC system, EC 3.6.3.2
   ATP [cytosol] + H2O [cytosol] + magnesium [extracellular space] => ADP [cytosol] + H+ [cytosol] + magnesium [cytosol] + phosphate [cytosol]

188. magnesium transport in/out via permease (no H+)
   magnesium [cytosol] <=> magnesium [extracellular space]
   Genes: (WP_000735192.1 or WP_000967618.1 or WP_000933700.1 or WP_000388988.1) or (WP_000618083.1 or BCERE0020_RS14410 or BCERE0020_RS18855 or BCERE0020_RS09225)

189. D-ribose transport out via ABC system
   ATP [cytosol] + H2O [cytosol] + D-ribose [cytosol] => ADP [cytosol] + H+ [cytosol] + phosphate [cytosol] + D-ribose [extracellular space]
   Genes: (BCERE0020_RS03000 or BCERE0020_RS03445) and (BCERE0020_RS03440 or BCERE0020_RS03005) and BCERE0020_RS02995 and BCERE0020_RS03010

190. D-ribose transport via ABC system, EC 3.6.3.17
   ATP [cytosol] + H2O [cytosol] + D-ribose [extracellular space] => ADP [cytosol] + H+ [cytosol] + phosphate [cytosol] + D-ribose [cytosol]
   Genes: (BCERE0020_RS03440 or BCERE0020_RS03005) and (BCERE0020_RS03445 or BCERE0020_RS03000) and BCERE0020_RS03010 and BCERE0020_RS02995